One subsystem of AGORA2 Helicobacter pylori GAM244Ai, a genome-scale metabolic model of Helicobacter pylori GAM244Ai, version 2.01: 4 reactions and 4 genes.
Reactions are grouped by the subsystem they have in other AGORA2 strains.

1. adenylsuccinate lyase, EC 4.3.2.2
   N6-(1,2-Dicarboxyethyl)-AMP <=> AMP + Fumarate  (cytoplasm)
   Genes: HMPREF1407_RS07575 or WP_001945336.1 or WP_001945336.1 or HMPREF1407_RS07575

2. adenylosuccinate lyase, EC 4.3.2.2
   (S)-2-[5-Amino-1-(5-phospho-D-ribosyl)imidazole-4-carboxamido]succinate <=> 5-Amino-1-(5-Phospho-D-ribosyl)imidazole-4-carboxamide + Fumarate  (cytoplasm)
   Genes: HMPREF1407_RS07575 or WP_001945336.1 or WP_001945336.1 or HMPREF1407_RS07575

3. phosphoribosylglycinamide synthetase, EC 6.3.4.13
   ATP + Glycine + 5-Phospho-beta-D-ribosylamine => ADP + N1-(5-Phospho-D-ribosyl)glycinamide + H+ + phosphate  (cytoplasm)
   Genes: 1159035.3.460.peg

4. phosphoribosylaminoimidazole synthase, EC 6.3.3.1
   ATP + 2-(Formamido)-N1-(5-phospho-D-ribosyl)acetamidine => ADP + 5-amino-1-(5-phospho-D-ribosyl)imidazole + 2 H+ + phosphate  (cytoplasm)
   Genes: 1159035.3.513_11.peg

Subsystem: Purine synthesis